iAC560 (opencobra/m_model_collection), a genome-scale metabolic model of Leishmania major strain Friedlin: subsystems with one or two reactions
The model file names no subsystems; reactions are grouped by the subsystem or pathway that their identifiers have in BiGG, VMH, KEGG or MetaCyc, so a group may be only a fragment of its pathway.

Fatty acid synthesis
- Bicarbonate + ATP + Acetyl CoA ⇌ ADP + Malonyl CoA + H + Phosphate in the mitochondria. acetyl-CoA carboxylase (EC 6.4.1.2), encoded by LmjF31.2970.
- H + Nicotinamide adenine dinucleotide phosphate reduced + O2 + Stearyl CoA n C180CoA → 2 H2O + Oleoyl CoA n C1819CoA + NADP+ in the cytosol. stearoyl-CoA desaturase (n-C18:0CoA -> n-C18:1CoA), encoded by LmjF24.2250 or LmjF14.0510.

Aminosugar metabolism
- Acetyl CoA + D Glucosamine 6 phosphate → H + CoA + N Acetyl D glucosamine 6 phosphate in the cytosol. N-acetylglucosamine-6-phosphate synthase, encoded by LmjF28.3005.

Aminosugars metabolism
- N Acetyl D glucosamine 6 phosphate ⇌ N Acetyl D glucosamine 1 phosphate in the cytosol. phosphoacetylglucosamine mutase (EC 5.4.2.3), encoded by LmjF07.0805.
- H2O + D Glucosamine 6 phosphate ⇌ Ammonium + D Fructose 6 phosphate in the glycosome. glucosamine-6-phosphate deaminase; glycosomal, encoded by LmjF32.3260.

Methionine and cysteine metabolism
- H2O + S Adenosyl L homocysteine ⇌ L Homocysteine + Adenosine in the cytosol. adenosylhomocysteinase, encoded by LmjF36.3910.
- 5 Methyltetrahydropteroyltri L glutamate + L Homocysteine → Tetrahydropteroyltri L glutamate + L Methionine in the cytosol. 5-methyltetrahydropteroyltriglutamate-homocysteine S-methyltransferase, encoded by LmjF31.0010.

Transport, mitochondria
- L Alanine [cytosol] ⇌ L Alanine [mitochondria]. alaine transport, no gene assigned.
- 5 10 Methenyltetrahydrofolate [cytosol] ⇌ 5 10 Methenyltetrahydrofolate [mitochondria]. methf transport, no gene assigned.

Histidine metabolism
- L Histidine + S Adenosyl L methionine → N pai Methyl L histidine + H + S Adenosyl L homocysteine in the cytosol. hnRNP arginine N-methyltransferase (EC 2.1.1.-), encoded by LmjF03.0600 and LmjF12.1270.

Amino Acid Metabolism
- Mercaptopyruvate + L Glutamate → 2 Oxoglutarate + L Cysteine in the cytosol. aspartate transaminase, encoded by LmjF35.0820.

Biomass and maintenance functions
- H2O + ATP → Phosphate + H + ADP in the cytosol. ATP maintenance requirment (EC 3.6.1.15, 3.6.1.3, 3.6.1.5), encoded by LmjF36.4630.

Nucleotide interconversion
- ITP + Cytidine → H + IDP + CMP in the cytosol. cytidine kinase (ITP), encoded by LmjF31.2470.
- UTP + Cytidine → UDP + H + CMP in the cytosol. cytidine kinase (UTP), encoded by LmjF31.2470.

Glycerolipid metabolism
- Dihydroxyacetone + ATP → H + ADP + Dihydroxyacetone phosphate in the cytosol. dihydroxyacetone kinase (EC 2.7.1.29), encoded by LmjF10.0420.

Sterol Biosynthesis
- ATP + R 5 Phosphomevalonate → R 5 Diphosphomevalonate + ADP in the cytosol. phosphomevalonate kinase (EC 2.7.4.2), encoded by LmjF15.1460.
- R 5 Diphosphomevalonate + ATP → Phosphate + ADP + Isopentenyl diphosphate + CO2 in the cytosol. diphosphomevalonate decarboxylase (EC 4.1.1.33), encoded by LmjF18.0020.

Tryptophan metabolism
- Acetoacetyl CoA + Nicotinamide adenine dinucleotide reduced + H ⇌ S 3 Hydroxybutyryl CoA + NAD+ in the mitochondria. 3-hydroxyacyl-CoA dehydrogenase (acetoacetyl-CoA) (EC 1.1.1.35), encoded by LmjF26.1550 or LmjF36.1140.
- S 3 Hydroxybutyryl CoA ⇌ trans But 2 enoyl CoA + H2O in the mitochondria. trans-but-2-enoyl-coA hydratase (EC 4.2.1.150, 4.2.1.17, 4.2.1.55), encoded by LmjF29.2310 or LmjF26.1550 or LmjF35.0360.

Glycine, serine and threonine metabolism
- H + Lipoylprotein + Glycine → CO2 + S Aminomethyldihydrolipoylprotein in the cytosol. glycine-cleavage complex (EC 1.4.4.2), encoded by LmjF26.0030.

One carbon pool by folate
- S Aminomethyldihydrolipoylprotein + 5 6 7 8 Tetrahydrofolate → 5 10 Methylenetetrahydrofolate + Dihydrolipolprotein + Ammonium in the cytosol. glycine cleavage complex (EC 2.1.2.10), encoded by LmjF36.3800 or LmjF36.3810.

Secondary transporters
- alpha D glucose [extracellular_space] + H [extracellular_space] → H [cytosol] + alpha D glucose [cytosol]. alpha-glucose transport, extracellular, encoded by LmjF36.6300 or LmjF33.0290 or LmjF36.6280 or LmjF36.6290.

Caprolactam degradation
- NAD+ + 3 Hydroxy 2 methylpropanoate ⇌ S Methylmalonate semialdehyde + H + Nicotinamide adenine dinucleotide reduced in the mitochondria. 3-hydroxyacyl-CoA dehydrogenase, encoded by LmjF36.1140 or LmjF26.1550.

Urea cycle/amino group metabolism
- H2O + CO2 ⇌ Bicarbonate + H in the mitochondria. HCO3 equilibration reaction, mitochondrial (EC 4.2.1.1), no gene assigned.

Porphyrin and chlorophyll metabolism
- Farnesyl diphosphate + H2O + Protoheme → Heme O + H + Diphosphate in the mitochondria. Heme O synthase, mitochondrial (EC 2.5.1.-), encoded by LmjF23.1520.
- Heme O + H2O → Heme A + 4 H in the mitochondria. Heme A synthase, mitochondrial (EC 1.3), encoded by LmjF28.2680.

Carbohydrates and related molecules
- R Glycerate + NAD+ ⇌ 2 Hydroxy 3 oxopropanoate + H + Nicotinamide adenine dinucleotide reduced in the cytosol. 2-hydroxy-3-oxopropionate reductase (NAD) (EC 1.1.1, 1.1.1.60), encoded by LmjF30.0180.

Lipids
- Geranylgeranyl diphosphate + 7 Isopentenyl diphosphate → 7 Diphosphate + di trans poly cis Undecaprenyl diphosphate in the cytosol. di-trans,poly-cis-Decaprenyl-diphosphate:isopentenyl-diphosphate undecaprenylcistransferase, encoded by LmjF13.0020.

Streptomycin biosynthesis
- beta D glucose 6 phosphate → 1D myo Inositol 1 phosphate in the cytosol. myo-Inositol-1-phosphate synthase, encoded by LmjF14.1360.

Vitamins and Cofactor Biosynthesis
- 5 10 Methylenetetrahydrofolate + H + FADH2 → 5 Methyltetrahydrofolate + FAD in the cytosol. 5,10-methylenetetrahydrofolate reductase (FADH2) (EC 1.7.99.5), encoded by LmjF36.6390.

Energy Metabolism
- Nicotinamide adenine dinucleotide reduced + H + Ubiquinone → Ubiquinol + NAD+ in the mitochondria. NADH:ubiquinone oxidoreductase, encoded by LmjF27.0290 and LmjF18.1480 and LmjF27.0740 and LmjF05.0980 and LmjF17.0270.

Nucleotides
- H + ATP + dIDP ⇌ ADP + dITP in the cytosol. nucleoside-diphophate kinase (ATP:IDP) (EC 2.7.4.6), encoded by LmjF35.3870 and LmjF32.2950.

Nitrogen metabolism
- 2 H2O + 3 Indoleacetonitrile → Indole 3 acetate + Ammonium in the cytosol. nitrilase (EC 3.5.5.1), encoded by LmjF26.2280.

Glycine, serine, alanine, and threonine metabolism
- NAD+ + 3 Phospho D glycerate ⇌ H + Nicotinamide adenine dinucleotide reduced + 3 Phosphohydroxypyruvate in the cytosol. phosphoglycerate dehydrogenase, encoded by LmjF03.0030.

Glyoxylate Biosynthesis
- H2O + H + L 1 Pyrroline 3 hydroxy 5 carboxylate ⇌ C05938 in the cytosol. L-1-Pyrroline-3-hydroxy-5-carboxylate spontaneous conversion to L-4-Hydroxyglutamate semialdehyde, no gene assigned.

Phenylalanine metabolism
- 2 Oxoglutarate + L Phenylalanine ⇌ Phenylpyruvate + L Glutamate in the mitochondria. phenylalanine transaminase (EC 2.6.1.1, 2.6.1.5, 2.6.1.57), encoded by LmjF24.0370.

Anaplerotic Reactions
- Diphosphate + H2O → 2 Phosphate + H in the cytosol. inorganic diphosphatase (EC 3.6.1.1), encoded by LmjF03.0910.

Translation
- alpha D Ribose 5 phosphate + Uracil → H2O + Pseudouridine 5 phosphate in the cytosol. pseudouridylate synthase, encoded by LmjF26.0420 or LmjF30.1550 or LmjF36.1660.

Pentose and glucuronate interconversions
- L Ribulose + ATP → H + L Ribulose 5 phosphate + ADP in the glycosome. L-ribulokinase (L-ribulose), encoded by LmjF36.0060.

Sterol Metabolism
- 2 Farnesyl diphosphate + H + Nicotinamide adenine dinucleotide phosphate reduced → 2 Diphosphate + Squalene + NADP+ in the cytosol. Squalene synthase (EC 2.5.1.21), encoded by LmjF31.2940.

ATP-driven transport
- H2O [cytosol] + L Tryptophan [extracellular_space] + ATP [cytosol] → ADP [cytosol] + H [cytosol] + L Tryptophan [cytosol] + Phosphate [cytosol]. L-tryptophan transport via ABC system, encoded by LmjF36.0420 or LmjF27.1580 or LmjF31.1800 or LmjF35.5360 or LmjF31.1790 or LmjF31.1820 or LmjF27.0680 or LmjF36.6830 or LmjF33.1420 or LmjF35.5350.
- H2O [cytosol] + ATP [cytosol] + L Tyrosine [extracellular_space] → H [cytosol] + L Tyrosine [cytosol] + ADP [cytosol] + Phosphate [cytosol]. L-tyrosine transport via ABC system, encoded by LmjF36.0420 or LmjF27.1580 or LmjF31.1800 or LmjF35.5360 or LmjF31.1790 or LmjF31.1820 or LmjF27.0680 or LmjF36.6830 or LmjF33.1420 or LmjF35.5350.

Polyprenyl Metabolism
- all trans Decaprenyl diphosphate + Isopentenyl diphosphate → Diphosphate + Undecaprenyl diphosphate in the cytosol. undecaprenyl-diphosphate synthase, encoded by LmjF13.0020.